Cardiolipin Biosynthesis CL(15:0/15:0/a-17:0/a-17:0) (SMP0204523)

Organism: Homo sapiens
Category: Metabolite Pathway / Metabolic

Reactions among these elements
1. Dihydroxyacetone phosphate + NADH => Glycerol 3-phosphate + NAD; enzyme: Glycerol-3-phosphate dehydrogenase [NAD(+)], cytoplasmic (GPD1)
2. CDP-DG(15:0/15:0) + Glycerol 3-phosphate => PGP(15:0/15:0) + Cytidine monophosphate; enzyme: CDP-diacylglycerol--glycerol-3-phosphate 3-phosphatidyltransferase, mitochondrial
3. Pentadecanoyl-CoA + Glycerol 3-phosphate => Coenzyme A + LysoPA(15:0/0:0); enzyme: Glycerol-3-phosphate acyltransferase (GPAM), glycerol-3-phosphate acyltransferase
4. LysoPA(15:0/0:0) + Pentadecanoyl-CoA => Coenzyme A + PA(15:0/15:0); enzyme: 1-Acyl-sn-glycerol-3-phosphate acyltransferase epsilon

Proteins
Glycerol-3-phosphate dehydrogenase [NAD(+)], cytoplasmic (GPD1, P21695); 1-Acyl-sn-glycerol-3-phosphate acyltransferase epsilon (AGPAT5, Q9NUQ2); Phosphatidate cytidylyltransferase 2 (CDS2, O95674); CDP-diacylglycerol--glycerol-3-phosphate 3-phosphatidyltransferase, mitochondrial (PGS1, Q32NB8); Phosphatidylglycerophosphatase and protein-tyrosine phosphatase 1 (PTPMT1, Q8WUK0); Cardiolipin synthase (CRLS1, Q9UJA2); Glycerol-3-phosphate acyltransferase

Genes in the diagram
GPAM

Metabolites
CDP-DG(15:0/15:0); CDP-DG(a-17:0/a-17:0); Coenzyme A; Cytidine monophosphate; Cytidine triphosphate; Dihydroxyacetone phosphate; Glycerol 3-phosphate; Hydrogen Ion; LysoPA(15:0/0:0); NAD; NADH; PA(15:0/15:0); Pentadecanoyl-CoA; PG(16:0/16:0); PGP(15:0/15:0); Phosphate; Pyrophosphate; Water

Summary
Cardiolipin (CL) is an important component of the inner mitochondrial membrane where it constitutes about 20% of the total lipid composition. It is essential for the optimal function of numerous enzymes that are involved in mitochondrial energy metabolism (Wikipedia). Cardiolipin biosynthesis occurs mainly in the mitochondria, but there also exists an alternative synthesis route for CDP-diacylglycerol that takes place in the endoplasmic reticulum. This second route may supplement this pathway. All membrane-localized enzymes are coloured dark green in the image. First, dihydroxyacetone phosphate (or glycerone phosphate) from glycolysis is used by the cytosolic enzyme glycerol-3-phosphate dehydrogenase [NAD(+)] to synthesize sn-glycerol 3-phosphate. Second, the mitochondrial outer membrane enzyme glycerol-3-phosphate acyltransferase esterifies an acyl-group to the sn-1 position of sn-glycerol 3-phosphate to form 1-acyl-sn-glycerol 3-phosphate (lysophosphatidic acid or LPA). Third, the enzyme 1-acyl-sn-glycerol-3-phosphate acyltransferase converts LPA into phosphatidic acid (PA or 1,2-diacyl-sn-glycerol 3-phosphate) by esterifying an acyl-group to the sn-2 position of the glycerol backbone. PA is then transferred to the inner mitochondrial membrane to continue cardiolipin synthesis. Fourth, magnesium-dependent phosphatidate cytidylyltransferase catalyzes the conversion of PA into CDP-diacylglycerol. Fifth, CDP-diacylglycerol--glycerol-3-phosphate 3-phosphatidyltransferase synthesizes phosphatidylglycerophosphate (PGP). Sixth, phosphatidylglycerophosphatase and protein-tyrosine phosphatase dephosphorylates PGP to form phosphatidylglycerol (PG). Last, cardiolipin synthase catalyzes the synthesis of cardiolipin by transferring a phosphatidyl group from a second CDP-diacylglycerol to PG. It requires a divalent metal cation cofactor.

References
PMID 16678169, PMID 21173190, PMID 22409430, PMID 16460752, PMID 24549054, PMID 7772607, PMID 14702039, PMID 17974005